UTEX (1) (iGEM-IISERP/Dry-Lab-2021): Nicotinate and nicotinamide metabolism
Organism: an organism or community that the file does not name
11 reactions and 12 genes.
The model file names no subsystems; reactions are grouped by the subsystem or pathway that their identifiers have in BiGG, VMH, KEGG or MetaCyc, so a group may be only a fragment of its pathway.

- ATP + NAD -> ADP + NADP in the cytoplasm. ATP:NAD+ 2'-phosphotransferase (EC 2.7.1.23), encoded by M744_04780 or M744_07115.
- NAD + NADPH -> NADH + NADP in the cytoplasm. NADPH:NAD+ oxidoreductase (B-specific) (EC 1.6.1.2), encoded by M744_09115 and M744_09120 or M744_09115 and M744_09125.
- O2 + L-Aspartate -> H+ + H2O2 + Iminoaspartate in the cytoplasm. L-aspartate oxidase (EC 1.4.3.16), encoded by M744_07030.
- Iminoaspartate + Glycerone-phosphate -> Phosphate + H+ + 2 H2O + Quinolinate in the cytoplasm. quinolinate synthase (EC 2.5.1.72), encoded by M744_09330.
- PPi + CO2 + Nicotinate ribonucleotide <-> 2 H+ + PRPP + Quinolinate in the cytoplasm. Nicotinate-nucleotide:pyrophosphate phosphoribosyltransferase (EC 2.4.2.19), encoded by M744_11945.
- H+ + PRPP + Nicotinamide <-> PPi + Nicotinamide ribonucleotide in the cytoplasm. Nicotinamide-nucleotide:pyrophosphate (EC 2.4.2.12), encoded by M744_02025.
- ATP + Nicotinamide ribonucleotide -> PPi + NAD in the cytoplasm. ATP:nicotinamide-nucleotide adenylyltransferase (EC 2.7.7.1), encoded by M744_02030.
- ATP + NH3 + Deamido-NAD -> PPi + NAD + AMP in the cytoplasm. Deamino-NAD+:ammonia ligase (AMP-forming) (EC 6.3.1.5), encoded by M744_02550.
- ATP + H2O + Deamido-NAD + L-Glutamine -> PPi + NAD + AMP + L-Glutamate in the cytoplasm. Deamido-NAD+:L-glutamine amido-ligase (AMP-forming) (EC 6.3.5.1), encoded by M744_02550.
- H2O + Deamido-NAD -> AMP + Nicotinate ribonucleotide in the cytoplasm. Deamino-NAD+ nucleotidohydrolase (EC 3.6.1.9, 3.6.1.22), encoded by M744_02030.
- ATP + Nicotinate ribonucleotide <-> PPi + Deamido-NAD in the cytoplasm. ATP:nicotinamide-nucleotide adenylyltransferase (EC 2.7.7.18), encoded by M744_02030 or M744_02545.